Citric acid cycle in Enterococcus faecium E1644
Subsystem of AGORA2 Enterococcus faecium E1644, a genome-scale metabolic model of Enterococcus faecium E1644, version 2.01. It holds 7 reactions and 6 genes.

1. Malate Dehydrogenase (MDH), EC 1.1.1.299, 1.1.1.37
   L-malate + NAD+ ⇌ H+ + NADH + Oxaloacetate  (cytosol)
   Genes: 1138931.3.1307_38.peg or 1138931.3.2407_38.peg

2. phosphoenolpyruvate carboxykinase (PPCKr), EC 4.1.1.49
   ATP + Oxaloacetate ⇌ ADP + CO2 + Phosphoenolpyruvate  (cytosol)
   Genes: OM3_RS08605

3. malic enzyme (NAD) (ME1), EC 1.1.1.38
   L-malate + NAD+ → CO2 + NADH + Pyruvate  (cytosol)
   Genes: OM3_RS15840

4. fumarate reductase (FRD2), EC 1.3.99.1
   Fumarate + Menaquinol 8 → Menaquinone 8 + Succinate  (cytosol)
   Genes: 1138931.3.625_22.peg

5. succinate dehydrogenase (SUCD1), EC 1.3.5.2
   FAD + Succinate ⇌ FADH2 + Fumarate  (cytosol)
   Genes: OM3_RS09475

6. fumarate reductase (FRD3), EC 1.3.99.1
   2-Demethylmenaquinol 8 + Fumarate → 2-Demethylmenaquinone 8 + Succinate  (cytosol)
   Genes: 1138931.3.625_22.peg

7. fumarate reductase (FRD7), EC 1.3.99.1
   Fumarate + Ubiquinol-8 → Ubiquinone-8 + Succinate  (cytosol)